One subsystem of AGORA2 Pseudomonas fluorescens Q2 87, a genome-scale metabolic model of Pseudomonas fluorescens Q2 87, version 2.01: 12 reactions and 15 genes.
Reactions are grouped by the subsystem they have in other AGORA2 strains.

1. D-Fructose 1-Phosphate D-Glyceraldehyde-3-Phosphate-Lyase, EC 4.1.2.13
   D-Fructose 1-phosphate ⇌ Dihydroxyacetone phosphate + D-Glyceraldehyde  (cytoplasm)
   Genes: PFLQ2_RS25165

2. Hexokinase (D-Mannose:ATP), EC 2.7.1.1, 2.7.1.7
   ATP + D-Mannose → ADP + proton + D-Mannose 6-phosphate  (cytoplasm)

3. Mannose-6-Phosphate Isomerase, EC 5.3.1.8
   D-Mannose 6-phosphate ⇌ D-Fructose 6-phosphate  (cytoplasm)
   Genes: PFLQ2_RS00185 or PFLQ2_RS07870 or PFLQ2_RS02915 or PFLQ2_RS20975 or PFLQ2_RS22845

4. mannitol-1-phosphate 5-dehydrogenase, EC 1.1.1.17
   D-Mannitol 1-phosphate + Nicotinamide adenine dinucleotide ⇌ D-Fructose 6-phosphate + proton + Nicotinamide adenine dinucleotide - reduced  (cytoplasm)

5. Phosphomannomutase, EC 5.4.2.8
   D-Mannose 1-phosphate ⇌ D-Mannose 6-phosphate  (cytoplasm)
   Genes: PFLQ2_RS26510

6. Mannose-1-Phosphate Guanylyltransferase (GDP), EC 2.7.7.22
   GDP + proton + D-Mannose 1-phosphate → GDP-alpha-D-mannose(2-) + hydrogenphosphate  (cytoplasm)
   Genes: PFLQ2_RS00185 or PFLQ2_RS22845

7. GDP-D-mannose:NAD+ 6-oxidoreductase, EC 1.1.1.132
   GDP-alpha-D-mannose(2-) + Water + 2 Nicotinamide adenine dinucleotide ⇌ GDP-D-mannuronate + 3 proton + 2 Nicotinamide adenine dinucleotide - reduced  (cytoplasm)
   Genes: PFLQ2_RS22790

8. GDP-D-Mannose Dehydratase, EC 4.2.1.47
   GDP-alpha-D-mannose(2-) → GDP-4-dehydro-6-deoxy-alpha-D-mannose(2-) + Water  (cytoplasm)
   Genes: PFLQ2_RS00190 or PFLQ2_RS00195

9. D-mannitol dehydrogenase, EC 1.1.1.67, 1.1.1.11
   D-Mannitol + Nicotinamide adenine dinucleotide ⇌ D-Fructose + proton + Nicotinamide adenine dinucleotide - reduced  (cytoplasm)
   Genes: PFLQ2_RS15265

10. Hexokinase (D-Fructose:ATP), EC 2.7.1.1, 2.7.1.4
   ATP + D-Fructose → ADP + D-Fructose 6-phosphate + proton  (cytoplasm)
   Genes: PFLQ2_RS15275

11. xylose isomerase, EC 5.3.1.5
   D-glucose ⇌ D-Fructose  (cytoplasm)
   Genes: PFLQ2_RS15150

12. D-Sorbitol Dehydrogenase (D-Fructose Producing), EC 1.1.1.14, 1.1.1.15
   Nicotinamide adenine dinucleotide + D-glucitol → D-Fructose + proton + Nicotinamide adenine dinucleotide - reduced  (cytoplasm)
   Genes: PFLQ2_RS15620 or PFLQ2_RS20290

Genes: PFLQ2_RS22790, PFLQ2_RS25165, PFLQ2_RS00190, PFLQ2_RS00195, PFLQ2_RS15275, PFLQ2_RS00185, PFLQ2_RS22845, PFLQ2_RS07870, PFLQ2_RS02915, PFLQ2_RS20975, PFLQ2_RS15265, PFLQ2_RS26510, PFLQ2_RS15620, PFLQ2_RS20290, PFLQ2_RS15150

Subsystem: Fructose and mannose metabolism